One subsystem of AGORA 1.03 Spirosoma linguale DSM 74, a genome-scale metabolic model of Spirosoma linguale DSM 74: 8 reactions and 9 genes.

1. arabinotriose arabinosidase
   Arabinotriose + 2 H2O -> 3 L-arabinose  (extracellular space)
   Genes: g.1845.peg.987

2. Inulin degradation by beta-2->1-fructanase
   29 H2O + Chicory inulin, 30 monosaccharide units (29 fru, 1 glc) on average -> 29 D-Fructose + D-glucose  (cytosol)

3. Alpha-galactosidase (EC 3.2.1.22)
   H2O + mannotriose (beta-1,4) <-> D-Galactose + Melibiose  (cytosol)
   Genes: g.1845.peg.1920

4. a-galactosidase (stachyose)
   H2O + Stachyose <-> D-Galactose + Raffinose  (cytosol)
   Genes: g.1845.peg.1920

5. Raffinose galactohydrolase, EC 3.2.1, 3.2.1.22
   H2O + Raffinose -> D-Galactose + Sucrose  (cytosol)
   Genes: g.1845.peg.1920

6. sucrose hydrolyzing enzyme, EC 2.4.1.10, 2.4.1.4, 2.4.1.9
   H2O + Sucrose -> D-Fructose + D-glucose  (cytosol)
   Genes: g.1845.peg.2016 or (g.1845.peg.2445 or g.1845.peg.1483 or g.1845.peg.137 or g.1845.peg.3184 or g.1845.peg.152)

7. raffinose hydrolyzing enzyme, EC 3.2.1.26
   H2O + Raffinose -> D-Fructose + Melibiose  (cytosol)
   Genes: g.1845.peg.2044

8. a-galactosidase (melibiose), EC 3.2.1.22
   H2O + Melibiose -> D-Galactose + D-glucose  (cytosol)
   Genes: g.1845.peg.1920

Genes: g.1845.peg.987, g.1845.peg.1920, g.1845.peg.2044, g.1845.peg.2016, g.1845.peg.2445, g.1845.peg.1483, g.1845.peg.137, g.1845.peg.3184, g.1845.peg.152

Subsystem: Plant polysaccharide degradation